SRR9222136.asm1 (Gibbons-Lab/2021_microbiome_course_data): Methionine Metabolism
Organism: an organism or community that the file does not name
27 reactions and 17 genes.
The model file names no subsystems; reactions are grouped by the subsystem or pathway that their identifiers have in BiGG, VMH, KEGG or MetaCyc, so a group may be only a fragment of its pathway.

1. Acireductone dioxygenase, EC 1.13.11.54
   1,2-Dihydroxy-5-(methylthio)pent-1-en-3-one + O2 -> 4-Methylthio-2-oxobutanoate + Formate + H+  (cytosol)

2. Methionine transaminase, EC 2.6.1.5, 2.6.1.57
   4-Methylthio-2-oxobutanoate + L-Glutamate <-> 2-Oxoglutarate + H+ + L-Methionine  (cytosol)
   Genes: k141_59_97

3. Methionine adenosyltransferase, EC 2.5.1.6
   ATP + H2O + L-Methionine -> S-Adenosyl-L-methionine + Phosphate + Diphosphate  (cytosol)
   Genes: k141_77_39 or (k141_65_60 and k141_77_39)

4. Cytosine 5 methyltransferase, EC 2.1.1.37
   S-Adenosyl-L-methionine + Cytosine <-> 5-Methylcytosine + S-Adenosyl-L-homocysteine + H+  (cytosol)

5. S-adenosylhomocysteine nucleosidase, EC 3.2.2.9
   S-Adenosyl-L-homocysteine + H2O -> Adenine + S-Ribosyl-L-homocysteine  (cytosol)
   Genes: k141_59_219

6. Adenosylhomocysteinase, EC 3.3.1.1
   S-Adenosyl-L-homocysteine + H2O <-> Adenosine + L-Homocysteine  (cytosol)
   Genes: k141_31_37

7. Cystathionine beta synthase, EC 4.2.1.22
   L-Homocysteine + L-Serine -> L-Cystathionine + H2O  (cytosol)
   Genes: k141_73_390

8. Cystathionine g lyase, EC 4.4.1.1
   L-Cystathionine + H2O -> 2-Oxobutanoate + L-Cysteine + Ammonium  (cytosol)
   Genes: k141_44_226 or k141_65_29

9. Metb1 (rev), EC 2.5.1.48
   O Acetyl L homoserine + L-Cysteine <-> Acetate + L-Cystathionine + H+  (cytosol)
   Genes: k141_65_29

10. HCYSS2
   Acetate + H+ + L-Homocysteine + Sulfite + Oxidized thioredoxin -> O Acetyl L homoserine + Reduced thioredoxin + Thiosulfate  (cytosol)
   Genes: k141_65_29

11. O acetylhomoserine  thiol  lyase, EC 2.5.1.49
   O Acetyl L homoserine + Methanethiol -> Acetate + H+ + L-Methionine  (cytosol)
   Genes: k141_65_29 or (k141_44_226 and k141_73_390)

12. Methionine g lyase, EC 4.4.1.11
   H2O + L-Methionine -> 2-Oxobutanoate + Methanethiol + Ammonium  (cytosol)
   Genes: k141_44_226 or k141_65_29

13. Methionine oxidation (spontaneous)
   Hydrogen peroxide + L-Methionine -> H2O + L-Methionine Sulfoxide  (cytosol)
   Genes: none (spontaneous)

14. L-methionine-S-oxide reductase, EC 1.8.4.13, 1.8.4.14
   L-Methionine Sulfoxide + Reduced thioredoxin -> H2O + L-Methionine + Oxidized thioredoxin  (cytosol)
   Genes: k141_59_105 or k141_60_50 or (k141_59_105 and k141_60_50) or (k141_59_105 and k141_73_161)

15. Methionine oxidation 2 (spontaneous)
   Hydrogen peroxide + L-Methionine -> H2O + L-methionine-R-sulfoxide  (cytosol)
   Genes: none (spontaneous)

16. L-methionine-R-sulfoxide reductase, EC 1.8.4.14
   L-methionine-R-sulfoxide + Reduced thioredoxin -> H2O + L-Methionine + Oxidized thioredoxin  (cytosol)
   Genes: k141_59_105 or k141_60_50 or (k141_59_105 and k141_60_50) or (k141_59_105 and k141_73_161)

17. MS_1
   L-Homocysteine + 5 Methyltetrahydropteroyltri L glutamate C25H36N8O12 <-> Tetrahydropteroyltri L glutamate C24H34N8O12 + L-Methionine  (cytosol)
   Genes: k141_80_75

18. O acetylhomoserine  thiol  lyase, EC 2.5.1.49
   O Acetyl L homoserine + Hydrogen sulfide -> Acetate + H+ + L-Homocysteine  (cytosol)
   Genes: k141_44_226 or k141_65_29

19. Homocysteine S-methyltransferase, EC 2.1.1.10
   S-Adenosyl-L-methionine + L-Homocysteine -> S-Adenosyl-L-homocysteine + H+ + L-Methionine  (cytosol)
   Genes: k141_49_135 or k141_65_77

20. Methionine synthase, EC 2.1.1.13
   5-Methyltetrahydrofolate + L-Homocysteine -> H+ + L-Methionine + 5,6,7,8-Tetrahydrofolate  (cytosol)
   Genes: k141_49_135

21. O succinylhomoserine lyase  H2S, EC 2.5.1.-, 2.5.1.48
   Hydrogen sulfide + O-Succinyl-L-homoserine <-> L-Homocysteine + Succinate + H+  (cytosol)
   Genes: k141_44_226 or k141_65_29

22. O-succinylhomoserine lyase (H2S), EC 2.5.1.-, 2.5.1.48
   Hydrogen sulfide + O-Succinyl-L-homoserine <-> H+ + L-Homocysteine + Succinate  (cytosol)
   Genes: k141_44_226 or k141_65_29

23. Cystathionine b-lyase, EC 4.4.1.8
   L-Cystathionine + H2O -> L-Homocysteine + Ammonium + Pyruvate  (cytosol)
   Genes: k141_60_87 or k141_65_29 or k141_73_378

24. O-succinylhomoserine lyase (L-cysteine), EC 2.5.1.48
   L-Cysteine + O-Succinyl-L-homoserine -> L-Cystathionine + H+ + Succinate  (cytosol)
   Genes: k141_44_226 or k141_65_29

25. Homoserine O trans acetylase, EC 2.3.1.31
   Acetyl-CoA + L-Homoserine -> O Acetyl L homoserine + CoA  (cytosol)
   Genes: k141_13_70 or k141_65_29

26. Homoserine O-succinyltransferase, EC 2.3.1.46
   L-Homoserine + Succinyl-CoA -> CoA + O-Succinyl-L-homoserine  (cytosol)
   Genes: k141_13_70

27. O succinylhomoserine lyase  elimination   reversible, EC 2.5.1.48, 4.2.99.9
   H2O + O-Succinyl-L-homoserine -> 2-Oxobutanoate + H+ + Ammonium + Succinate  (cytosol)
   Genes: k141_44_226 or k141_65_29

Genes: k141_59_219, k141_31_37, k141_65_29, k141_44_226, k141_73_390, k141_59_97, k141_60_87, k141_73_378, k141_49_135, k141_65_77, k141_13_70, k141_77_39, k141_65_60, k141_59_105, k141_60_50, k141_73_161, k141_80_75